KBase model GCF_000517605.1: Cofactor and Prosthetic Group Biosynthesis
Organism: Rhizobium leguminosarum bv. trifolii WSM1689
5 reactions and 6 genes.
The model file names no subsystems; reactions are grouped by the subsystem or pathway that their identifiers have in BiGG, VMH, KEGG or MetaCyc, so a group may be only a fragment of its pathway.

1. 2C-methyl-D-erythritol 2,4 cyclodiphosphate dehydratase
   NADH + H+ + 2-C-methyl-D-erythritol2-4-cyclodiphosphate -> H2O + NAD + 1-Hydroxy-2-methyl-2-butenyl 4-diphosphate  (cytosol)
   Genes: RLEG3_RS20970

2. S-adenosylmethione:2-demethylmenaquinone methyltransferase
   S-Adenosyl-L-methionine + 2-Demethylmenaquinone 8 -> S-Adenosyl-homocysteine + H+ + Menaquinone 8  (cytosol)
   Genes: RLEG3_RS00825

3. Cobalt-precorrin-2 C(20)-methyltransferase, EC 2.1.1.151
   S-Adenosyl-L-methionine + 2 H+ + Cobalt-precorrin 2 <-> S-Adenosyl-homocysteine + Cobalt-precorrin 3  (cytosol)
   Genes: RLEG3_RS27985

4. thiazole phosphate synthesis
   ATP + L-Tyrosine + L-Cysteine + 1-deoxy-D-xylulose5-phosphate -> H2O + CO2 + PPi + AMP + L-Alanine + 2 H+ + 4-Methyl-5--2-phosphoethyl-thiazole + 4-Hydroxy-benzylalcohol  (cytosol)
   Genes: RLEG3_RS29365 and RLEG3_RS30210 and RLEG3_RS10830

5. 4-amino-2-methyl-5-phosphomethylpyrimidine synthetase
   H2O + NAD + AIR -> NADH + 2 Formate + 4 H+ + 4-Amino-5-phosphomethyl-2-methylpyrimidine  (cytosol)